One subsystem of ModelinRefCondition_for (SystemsBioinformatics/cbmpy), a genome-scale metabolic model of an organism or community that the file does not name: 3 reactions.
The model file names no subsystems; reactions are grouped by the subsystem or pathway that their identifiers have in BiGG, VMH, KEGG or MetaCyc, so a group may be only a fragment of its pathway.

1. phosphoenolpyruvate carboxylase, EC 4.1.1.31
   CO2 + H2O + Phosphoenolpyruvate => H+ + Phosphate + Oxaloacetate  (cytosol)

2. inorganic diphosphatase, EC 3.6.1.1
   H2O + Diphosphate => H+ + 2 Phosphate  (cytosol)

3. malic enzyme (NAD), EC 1.1.1.38, 1.1.1.39
   NADP+ + L-Malate => CO2 + NADPH + Pyruvate  (cytosol)

Subsystem: Anaplerotic Reactions